One subsystem of AGORA2 Enterococcus faecalis B653, a genome-scale metabolic model of Enterococcus faecalis B653, version 2.01: 24 reactions and 9 genes.

- chorismate → 4-hydroxybenzoate + Pyruvate in the cytosol. Chorismate pyruvate lyase (EC 4.1.3.40), no gene assigned.
- 4-hydroxybenzoate + all-trans-Octaprenyl diphosphate → 3-Octaprenyl-4-hydroxybenzoate + Diphosphate in the cytosol. Hydroxybenzoate octaprenyltransferase (EC 2.5.1.39), no gene assigned.
- 3-Octaprenyl-4-hydroxybenzoate + H+ → 2-Octaprenylphenol + CO2 in the cytosol. Octaprenyl-hydroxybenzoate decarboxylase (EC 4.1.1.-), no gene assigned.
- 2-Octaprenylphenol + 2 ATP + 3 H2O + NAD+ → 2-Octaprenyl-6-hydroxyphenol + 2 ADP + 3 H+ + NADH + 2 phosphate in the cytosol. 2-Octaprenylphenol hydroxylase (anaerobic), no gene assigned.
- 2-Octaprenyl-6-hydroxyphenol + S-Adenosyl-L-methionine → 2-Octaprenyl-6-methoxyphenol + S-Adenosyl-L-homocysteine + H+ in the cytosol. 2-octaprenyl-6-hydroxyphenol methylase (EC 2.1.1.222, 2.1.1.64), no gene assigned.
- 2-Octaprenyl-6-methoxyphenol + 2 ATP + 3 H2O + NAD+ → 2-Octaprenyl-6-methoxy-1,4-benzoquinol + 2 ADP + 3 H+ + NADH + 2 phosphate in the cytosol. 2-octaprenyl-6-methoxyphenol hydroxylase (anaerobic) (EC 1.14.13.-), no gene assigned.
- 2-Octaprenyl-6-methoxy-1,4-benzoquinol + S-Adenosyl-L-methionine → 2-Octaprenyl-3-methyl-6-methoxy- 1,4-benzoquinol + S-Adenosyl-L-homocysteine + H+ in the cytosol. 2-Octaprenyl-6-methoxy-benzoquinol methylase (EC 2.1.1.201), no gene assigned.
- 2-Octaprenyl-3-methyl-6-methoxy- 1,4-benzoquinol + 2 ATP + 3 H2O + NAD+ → 2-Octaprenyl-3-methyl-5-hydroxy-6-methoxy-1,4-benzoquinol + 2 ADP + 3 H+ + NADH + 2 phosphate in the cytosol. 2-Octaprenyl-3-methyl-6-methoxy-1,4-benzoquinol hydroxylase (anaerobic) (EC 1.14.13.-), no gene assigned.
- 2-Octaprenyl-3-methyl-5-hydroxy-6-methoxy-1,4-benzoquinol + S-Adenosyl-L-methionine → S-Adenosyl-L-homocysteine + H+ + Ubiquinol-8 in the cytosol. 3-Dimethylubiquinonol 3-methyltransferase (EC 2.1.1.64), no gene assigned.
- S-Adenosyl-L-homocysteine + Menaquinol 7 + NADP+ → 2-Demethylmenaquinone 7 + S-Adenosyl-L-methionine + NADPH in the cytosol. S-adenosylmethione,2-demthylmenaquinone methyltransferase (menaquinone 7), no gene assigned.
- 2-Demethylmenaquinone 7 + CO2 + NADH + Diphosphate → 1,4-Dihydroxy-2-naphthoate + all-trans-Heptaprenyl diphosphate + NAD+ in the cytosol. 1,4-dihydroxy-2-naphthoate polyprenyltransferase (EC 2.5.1.74), no gene assigned.
- 1,4-Dihydroxy-2-naphthoate + all-trans-Octaprenyl diphosphate → 2-Demethylmenaquinone 8 + CO2 + H+ + Diphosphate in the cytosol. 1,4-dihydroxy-2-naphthoate octaprenyltransferase, encoded by 1169309.3.1600.peg.
- 2-Demethylmenaquinone 8 + S-Adenosyl-L-methionine ⇌ S-Adenosyl-L-homocysteine + H+ + Menaquinone 8 in the cytosol. S-adenosylmethione:2-demthylmenaquinone methyltransferase (menaquinone 8), no gene assigned.
- 1,4-Dihydroxy-2-naphthoate + H+ + all-trans-Octaprenyl diphosphate → 2-Demethylmenaquinol 8 + CO2 + Diphosphate in the cytosol. 1,4-dihydroxy-2-naphthoate octaprenyltransferase (EC 2.5.1.74), no gene assigned.
- 2-Demethylmenaquinol 8 + S-Adenosyl-L-methionine → S-Adenosyl-L-homocysteine + H+ + Menaquinol 8 in the cytosol. S-adenosylmethione:2-demthylmenaquinole methyltransferase (menaquinone 8) (EC 2.1.1.163), no gene assigned.
- 2-Oxoglutarate + H+ + Isochorismate ⇌ 2-Succinyl-6-hydroxy-2,4-cyclohexadiene-1-carboxylate + CO2 + Pyruvate in the cytosol. 2 succinyl 6 hydroxy 2 4 cyclohexadiene 1 carboxylate synthase (EC 4.2.99.20, 2.2.1.9), no gene assigned.
- 2-Succinyl-6-hydroxy-2,4-cyclohexadiene-1-carboxylate → H2O + o-Succinylbenzoate in the cytosol. O-succinylbenzoate-CoA synthase (EC 4.2.1.-), encoded by 1169309.3.348.peg.
- ATP + CoA + o-Succinylbenzoate → AMP + Diphosphate + O-Succinylbenzoyl-CoA in the cytosol. o-succinylbenzoate-CoA ligase (EC 6.2.1.26), encoded by 1169309.3.344.peg.
- H+ + O-Succinylbenzoyl-CoA → 1,4-Dihydroxy-2-naphthoyl-CoA + H2O in the cytosol. 1,4-dihydroxy-2-naphthoyl-CoA synthase, encoded by WOQ_RS04875.
- 1,4-Dihydroxy-2-naphthoyl-CoA + H2O → CoA + 1,4-Dihydroxy-2-naphthoate + H+ in the cytosol. 1,4-dihydroxy-2-naphthoyl-CoA hydrolase, encoded by 1169309.3.342.peg.
- O-Succinylbenzoyl-CoA → CoA + 1,4-Dihydroxy-2-naphthoate in the cytosol. naphthoate synthase (EC 4.1.3.36), encoded by 1169309.3.343.peg.
- chorismate ⇌ Isochorismate in the cytosol. isochorismate synthase (EC 5.4.99.6), encoded by 1169309.3.345.peg.
- 2-Oxoglutarate + H+ + Isochorismate → 2-Succinyl-5-enolpyruvyl-6-hydroxy-3-cyclohexene-1-carboxylate + CO2 in the cytosol. 2-succinyl-5-enolpyruvyl-6-hydroxy-3-cyclohexene-1-carboxylic-acid synthase (EC 2.2.1.9), encoded by 1169309.3.346.peg.
- 2-Succinyl-5-enolpyruvyl-6-hydroxy-3-cyclohexene-1-carboxylate → 2-Succinyl-6-hydroxy-2,4-cyclohexadiene-1-carboxylate + Pyruvate in the cytosol. 2-succinyl-6-hydroxy-2,4-cyclohexadiene-1-carboxylate synthase (EC 4.2.99.20), encoded by 1169309.3.347.peg.

Genes: 1169309.3.1600.peg, WOQ_RS04875, 1169309.3.345.peg, 1169309.3.342.peg, 1169309.3.343.peg, 1169309.3.346.peg, 1169309.3.347.peg, 1169309.3.344.peg, 1169309.3.348.peg

Subsystem: Ubiquinone and other terpenoid-quinone biosynthesis